guanosine deoxyribonucleotides de novo biosynthesis II in an organism or community that the file does not name
Subsystem of bin_216 (David-Lee86/min-com-choc), a genome-scale metabolic model of an organism or community that the file does not name. It holds 4 reactions and 8 genes.

- GDP + a reduced NrdH glutaredoxin-like protein → dGDP + an oxidized NrdH glutaredoxin-like protein + H2O in the cytosol. RXN0-748, encoded by (bin_216_contig8_231065_231592_+) or (bin_216_contig8_231983_232552_+) or (bin_216_contig8_231610_231921_+) or (bin_216_contig8_233253_234212_+) or (bin_216_contig8_232762_233232_+).
- ATP + dGDP → ADP + dGTP in the cytosol. ATP:nucleoside-diphosphate phosphatransferase, encoded by bin_216_contig1_30816_31238_-.
- GDP + a reduced thioredoxin → dGDP + an oxidized thioredoxin + H2O in the cytosol. GDPREDUCT-RXN, encoded by (bin_216_contig8_231065_231592_+) or (bin_216_contig8_231983_232552_+) or (bin_216_contig8_231610_231921_+) or (bin_216_contig8_233253_234212_+) or (bin_216_contig8_232762_233232_+).
- formate + GTP + H+ → dGTP + CO2 + H2O in the cytosol. RXN0-746, encoded by (bin_216_contig8_150075_151415_-) or (bin_216_contig8_151499_152242_-).

Genes: bin_216_contig8_231065_231592_+, bin_216_contig8_231983_232552_+, bin_216_contig8_231610_231921_+, bin_216_contig8_233253_234212_+, bin_216_contig8_232762_233232_+, bin_216_contig8_150075_151415_-, bin_216_contig8_151499_152242_-, bin_216_contig1_30816_31238_-